model_tgondii_dss (BioSystemsUM/merlinv4_paper): Pantothenate and CoA biosynthesis
Organism: Toxoplasma gondii ME49
7 reactions and 8 genes.

- 2-Oxoglutarate + L-Valine <-> L-Glutamate + 3-Methyl-2-oxobutanoic acid in the inside. L-Valine + 2-Oxoglutarate <=> 3-Methyl-2-oxobutanoic acid + L-Glutamate (EC 2.6.1.42, 2.6.1.6), encoded by TGME49_297850. KEGG R01214.
- H2O + 3-Methyl-2-oxobutanoic acid + 5,10-Methylenetetrahydrofolate <-> 2-Dehydropantoate + Tetrahydrofolate in the inside. 5,10-Methylenetetrahydrofolate + 3-Methyl-2-oxobutanoic acid + H2O <=> Tetrahydrofolate + 2-Dehydropantoate (EC 2.1.2.11), encoded by TGME49_257050. KEGG R01226.
- H2O + 3-Aminopropanal + NAD+ <-> H+ + beta-Alanine + NADH in the inside. 3-Aminopropanal + NAD+ + H2O <=> beta-Alanine + NADH + H+ (EC 1.2.1.19, 1.2.1.5, 1.2.1.3), encoded by TGME49_264000 or TGME49_288450. KEGG R00904.
- (R)-Pantoate + ATP + beta-Alanine <-> Diphosphate + AMP + Pantothenate in the inside. ATP + (R)-Pantoate + beta-Alanine <=> AMP + Diphosphate + Pantothenate (EC 6.3.2.1), encoded by TGME49_265870. KEGG R02473.
- D-4'-Phosphopantothenate + L-Cysteine + CTP <-> Diphosphate + CMP + (R)-4'-Phosphopantothenoyl-L-cysteine in the inside. CTP + D-4'-Phosphopantothenate + L-Cysteine <=> CMP + Diphosphate + (R)-4'-Phosphopantothenoyl-L-cysteine (EC 6.3.2.5), encoded by TGME49_318600. KEGG R04231.
- (R)-4'-Phosphopantothenoyl-L-cysteine <-> Pantetheine 4'-phosphate + CO2 in the inside. (R)-4'-Phosphopantothenoyl-L-cysteine <=> Pantetheine 4'-phosphate + CO2 (EC 4.1.1.36), encoded by TGME49_242880. KEGG R03269.
- H2O + Dephospho-CoA <-> Pantetheine 4'-phosphate + AMP in the inside. Dephospho-CoA + H2O <=> Pantetheine 4'-phosphate + AMP (EC 3.6.1.9), encoded by TGME49_202300. KEGG R03036.